# Metabolic pathways - Phaeobacter gallaeciensis DSM 26640 (part 6 of 9)
KEGG pathway pgd01100
Organism: Phaeobacter gallaeciensis DSM 26640 (Prokaryotes > Bacteria > Alphaproteobacteria > Phaeobacter)
Genes are placed on KEGG's reference pathway by orthology. The organism may not use every step.

[UDP-GalNAcA biosynthesis, UDP-GlcNAc => UDP-GalNAcA (module M01036, partly present)]
4. UDP-N-acetyl-D-galactosamine <=> UDP-N-acetyl-D-galactosaminuronic acid. UDP-N-acetyl-D-galactosamine + 2 NAD+ + H2O <=> UDP-N-acetyl-D-galactosaminuronic acid + 2 NADH + 2 H+ (R06894, EC 1.1.1.-). Catalysed by UDP-N-acetyl-D-glucosamine/UDP-N-acetyl-D-galactosamine dehydrogenase: Gal_03949.

[Further reactions]
(25R)-3alpha,7alpha,12alpha-Trihydroxy-5beta-cholestan-26-oyl-CoA <=> (25S)-3alpha,7alpha,12alpha-Trihydroxy-5beta-cholestan-26-oyl-CoA (R08734, EC 5.1.99.4). Catalysed by alpha-methylacyl-CoA racemase: Gal_00427.
(25R)-3alpha,7alpha-Dihydroxy-5beta-cholestanoyl-CoA <=> (25S)-3alpha,7alpha-Dihydroxy-5beta-cholestanoyl-CoA (R08739, EC 5.1.99.4). Catalysed by alpha-methylacyl-CoA racemase: Gal_00427.
Delta7-Avenasterol <=> 5-Dehydroavenasterol. Delta7-Avenasterol + 2 Ferrocytochrome b5 + Oxygen + 2 H+ <=> 5-Dehydroavenasterol + 2 Ferricytochrome b5 + 2 H2O (R07486, EC 1.14.19.20). Catalysed by Delta7-sterol 5-desaturase: Gal_00823.
Episterol <=> 5-Dehydroepisterol. Episterol + 2 Ferrocytochrome b5 + Oxygen + 2 H+ <=> 5-Dehydroepisterol + 2 Ferricytochrome b5 + 2 H2O (R07491, EC 1.14.19.20). Catalysed by Delta7-sterol 5-desaturase: Gal_00823.
Lathosterol <=> 7-Dehydrocholesterol. Lathosterol + 2 Ferrocytochrome b5 + Oxygen + 2 H+ <=> 7-Dehydrocholesterol + 2 Ferricytochrome b5 + 2 H2O (R07215, EC 1.14.19.20). Catalysed by Delta7-sterol 5-desaturase: Gal_00823.
2-Hydroxymuconate <=> gamma-Oxalocrotonate (R03966, EC 5.3.2.6). Catalysed by 4-oxalocrotonate tautomerase: Gal_03838.
2-Hydroxy-5-methyl-cis,cis-muconate <=> 2-Oxo-5-methyl-cis-muconate (R05389, EC 5.3.2.6). Catalysed by 4-oxalocrotonate tautomerase: Gal_03838.
3-Oxo-OPC8-CoA <=> OPC6-CoA. OPC6-CoA + Acetyl-CoA <=> CoA + 3-Oxo-OPC8-CoA (R07891, EC 2.3.1.16). Catalysed by acetyl-CoA acyltransferase: Gal_03090.
3-Oxo-OPC6-CoA <=> OPC4-CoA. OPC4-CoA + Acetyl-CoA <=> CoA + 3-Oxo-OPC6-CoA (R07895, EC 2.3.1.16). Catalysed by acetyl-CoA acyltransferase: Gal_03090.
3-Oxo-OPC4-CoA <=> (+)-7-Isojasmonic acid CoA. (+)-7-Isojasmonic acid CoA + Acetyl-CoA <=> CoA + 3-Oxo-OPC4-CoA (R07899, EC 2.3.1.16). Catalysed by acetyl-CoA acyltransferase: Gal_03090.
Pyruvate <=> Oxaloacetate. ATP + Pyruvate + HCO3- <=> ADP + Orthophosphate + Oxaloacetate (R00344, EC 6.4.1.1). Catalysed by pyruvate carboxylase: Gal_02549.
2-Oxoglutarate <=> L-Glutamate. L-Glutamate + NADP+ + H2O <=> 2-Oxoglutarate + Ammonia + NADPH + H+ (R00248, EC 1.4.1.13, 1.4.1.3). Catalysed by glutamate dehydrogenase (NAD(P)+): Gal_02618; glutamate synthase (NADPH) large chain: Gal_03678; glutamate synthase (NADPH) small chain: Gal_03677.
5'-Methylthioadenosine <=> S-Methyl-5-thio-D-ribose 1-phosphate. 5'-Methylthioadenosine + Orthophosphate <=> Adenine + S-Methyl-5-thio-D-ribose 1-phosphate (R01402, EC 2.4.2.28). Catalysed by 5'-methylthioadenosine phosphorylase: Gal_02867; purine-nucleoside/S-methyl-5'-thioadenosine phosphorylase / adenosine deaminase: Gal_00918.
S-Methyl-5-thio-D-ribose 1-phosphate <=> S-Methyl-5-thio-D-ribulose 1-phosphate (R04420, EC 5.3.1.23). Catalysed by methylthioribose-1-phosphate isomerase: Gal_01719.
Geranylgeranyl diphosphate <=> Prephytoene diphosphate. 2 Geranylgeranyl diphosphate <=> Diphosphate + Prephytoene diphosphate (R02065, EC 2.5.1.32). Catalysed by 15-cis-phytoene synthase: Gal_01697.
Prephytoene diphosphate <=> 15-cis-Phytoene. Prephytoene diphosphate <=> Diphosphate + 15-cis-Phytoene (R04218, EC 2.5.1.32). Catalysed by 15-cis-phytoene synthase: Gal_01697.
Phosphoenolpyruvate <=> Pyruvate. ATP + Pyruvate <=> ADP + Phosphoenolpyruvate (R00200, EC 2.7.1.40). Catalysed by pyruvate kinase: Gal_02796.
5-Methylphenazine-1-carboxylate <=> Pyocyanine. 5-Methylphenazine-1-carboxylate + NADH + Oxygen <=> Pyocyanine + NAD+ + CO2 + H2O (R11346, EC 1.14.13.218). Catalysed by 5-methylphenazine-1-carboxylate 1-monooxygenase: Gal_00046.
5-Oxopentanoate <=> Glutarate. 5-Oxopentanoate + NAD+ + H2O <=> Glutarate + NADH + H+ (R02401, EC 1.2.1.20). Catalysed by succinate-semialdehyde dehydrogenase / glutarate-semialdehyde dehydrogenase: Gal_00466, Gal_03777, Gal_04128, Gal_04319.
Glutarate <=> Glutaryl-CoA. Glutarate + Succinyl-CoA <=> Glutaryl-CoA + Succinate (R13035, EC 2.8.3.-). Catalysed by glutaryl-CoA transferase: Gal_00640.
Glutaryl-CoA <=> Crotonoyl-CoA. Glutaryl-CoA + Electron-transferring flavoprotein <=> Crotonoyl-CoA + Reduced electron-transferring flavoprotein + CO2 (R02488, EC 1.3.8.6). Catalysed by glutaryl-CoA dehydrogenase: Gal_01830.
L-Pipecolate <=> (S)-2,3,4,5-Tetrahydropyridine-2-carboxylate. (S)-2,3,4,5-Tetrahydropyridine-2-carboxylate <=> L-Pipecolate (R08414). Catalysed by L-pipecolate oxidase: Gal_03940.
L-2-Aminoadipate <=> 2-Oxoadipate. L-2-Aminoadipate + 2-Oxoglutarate <=> 2-Oxoadipate + L-Glutamate (R01939, EC 2.6.1.39). Catalysed by 2-aminoadipate transaminase: Gal_02826.
D-Glycerate <=> 2-Phospho-D-glycerate. D-Glycerate + ATP <=> 2-Phospho-D-glycerate + ADP (R08572, EC 2.7.1.165). Catalysed by glycerate 2-kinase: Gal_00111.
N6-(L-1,3-Dicarboxypropyl)-L-lysine <=> L-Lysine. N6-(L-1,3-Dicarboxypropyl)-L-lysine + NAD+ + H2O <=> L-Lysine + 2-Oxoglutarate + NADH + H+ (R00715, EC 1.5.1.7). Catalysed by saccharopine dehydrogenase (NAD+, L-lysine forming): Gal_03330.
D-Ribulose 1-phosphate <=> Glycerone phosphate. D-Ribulose 1-phosphate <=> Glycerone phosphate + Glycolaldehyde (R12696, EC 4.1.2.17). Catalysed by L-fuculose-phosphate aldolase: Gal_01139, Gal_01718.
Demethylmenaquinol <=> Menaquinol. Demethylmenaquinol + S-Adenosyl-L-methionine <=> Menaquinol + S-Adenosyl-L-homocysteine (R09736, EC 2.1.1.163). Catalysed by demethylmenaquinone methyltransferase / 2-methoxy-6-polyprenyl-1,4-benzoquinol methylase: Gal_03716.
D-Xylulose <=> D-Xylulose 5-phosphate. ATP + D-Xylulose <=> ADP + D-Xylulose 5-phosphate (R01639, EC 2.7.1.17). Catalysed by xylulokinase: Gal_02002.
trans-Cinnamate <=> cis-3-(3-Carboxyethenyl)-3,5-cyclohexadiene-1,2-diol. trans-Cinnamate + Oxygen + NADH + H+ <=> cis-3-(3-Carboxyethenyl)-3,5-cyclohexadiene-1,2-diol + NAD+ (R06783, EC 1.14.12.19). Catalysed by 3-phenylpropionate/trans-cinnamate dioxygenase ferredoxin reductase component: Gal_00503.
trans-3-Hydroxycinnamate <=> trans-2,3-Dihydroxycinnamate. trans-3-Hydroxycinnamate + Oxygen + NADH + H+ <=> trans-2,3-Dihydroxycinnamate + H2O + NAD+ (R06787, EC 1.14.13.127). Catalysed by 3-(3-hydroxy-phenyl)propionate hydroxylase: Gal_00174, Gal_04165.
Coproporphyrin III <=> Fe-coproporphyrin III. Fe-coproporphyrin III + 2 H+ <=> Coproporphyrin III + Fe2+ (R11329, EC 4.99.1.9). Catalysed by protoporphyrin/coproporphyrin ferrochelatase: Gal_03542.
Oxaloacetate <=> L-Aspartate. L-Aspartate + 2-Oxoglutarate <=> Oxaloacetate + L-Glutamate (R00355, EC 2.6.1.1). Catalysed by aspartate aminotransferase: Gal_01277; aspartate aminotransferase: Gal_00489.
Glycine <=> 5-Aminolevulinate. Succinyl-CoA + Glycine <=> 5-Aminolevulinate + CoA + CO2 (R00830, EC 2.3.1.37). Catalysed by 5-aminolevulinate synthase: Gal_01363.
N-Acetyl-L-citrulline <=> L-Citrulline. N-Acetyl-L-citrulline + H2O <=> Acetate + L-Citrulline (R09107, EC 3.5.1.16). Catalysed by acetylornithine deacetylase: Gal_02478, Gal_02708.
Anthraniloyl-CoA <=> 2-Methylquinolin-4-ol. Anthraniloyl-CoA + 2 Malonyl-CoA <=> 2-Methylquinolin-4-ol + 3 CO2 + 3 CoA (R12049, EC 2.3.1.-). Catalysed by acyl carrier protein: Gal_01542, Gal_01804, Gal_02030.
Indoleglycerol phosphate <=> Indole. Indoleglycerol phosphate <=> Indole + D-Glyceraldehyde 3-phosphate (R02340, EC 4.2.1.20). Catalysed by tryptophan synthase alpha chain: Gal_03007; tryptophan synthase beta chain: Gal_03013.
Acetate <=> Acetyl-CoA. ATP + Acetate + CoA <=> AMP + Diphosphate + Acetyl-CoA (R00235, EC 6.2.1.1). Catalysed by acetyl-CoA synthetase: Gal_02110, Gal_02462.
5,10-Methylenetetrahydrofolate <=> 5-Methyltetrahydrofolate. 5-Methyltetrahydrofolate + NAD+ <=> 5,10-Methylenetetrahydrofolate + NADH + H+ (R07168, EC 1.5.1.54). Catalysed by methylenetetrahydrofolate reductase (NADH): Gal_01738, Gal_02309.
2-Dehydro-3-deoxy-D-gluconate <=> 2-Dehydro-3-deoxy-6-phospho-D-gluconate. ATP + 2-Dehydro-3-deoxy-D-gluconate <=> ADP + 2-Dehydro-3-deoxy-6-phospho-D-gluconate (R01541, EC 2.7.1.45). Catalysed by 2-dehydro-3-deoxygluconokinase: Gal_04146.
Thiamin monophosphate <=> Thiamine. Thiamin monophosphate + H2O <=> Thiamine + Orthophosphate (R02135, EC 3.1.3.100). Catalysed by ribosome biogenesis GTPase / thiamine phosphate phosphatase: Gal_02394.
Thiamine <=> Thiamin diphosphate. ATP + Thiamine <=> AMP + Thiamin diphosphate (R00619, EC 2.7.6.2). Catalysed by thiamine pyrophosphokinase: Gal_01010.
L-Tryptophan <=> Tryptamine. L-Tryptophan <=> Tryptamine + CO2 (R00685, EC 4.1.1.105, 4.1.1.28). Catalysed by aromatic-L-amino-acid/L-tryptophan decarboxylase: Gal_00109.
2-trans,6-trans-Farnesal <=> Farnesoic acid. 2-trans,6-trans-Farnesal + NAD+ + H2O <=> Farnesoic acid + NADH + H+ (R08146, EC 1.2.1.3). Catalysed by aldehyde dehydrogenase (NAD+): Gal_00036, Gal_03341, Gal_03362, Gal_03746, Gal_03874, Gal_04271.
(S)-Malate <=> Glyoxylate. (S)-Malate + CoA <=> Acetyl-CoA + H2O + Glyoxylate (R00472, EC 2.3.3.9). Catalysed by malate synthase: Gal_02501.
5-Hydroxyisourate <=> 5-Hydroxy-2-oxo-4-ureido-2,5-dihydro-1H-imidazole-5-carboxylate. 5-Hydroxyisourate + H2O <=> 5-Hydroxy-2-oxo-4-ureido-2,5-dihydro-1H-imidazole-5-carboxylate (R06601, EC 3.5.2.17). Catalysed by 5-hydroxyisourate hydrolase: Gal_02960.
(S)-Allantoin <=> Allantoate. (S)-Allantoin + H2O <=> Allantoate (R02425, EC 3.5.2.5). Catalysed by allantoinase: Gal_02959.
Maleic acid <=> Fumarate (R01087, EC 5.2.1.1). Catalysed by maleate isomerase: Gal_01287.
L-Threonine <=> 2-Oxobutanoate. L-Threonine <=> 2-Oxobutanoate + Ammonia (R00996, EC 4.3.1.19). Catalysed by threonine dehydratase: Gal_03042, Gal_03558, Gal_03697.
7,8-Dihydroneopterin 3'-triphosphate <=> 6-Pyruvoyltetrahydropterin. 7,8-Dihydroneopterin 3'-triphosphate <=> 6-Pyruvoyltetrahydropterin + Triphosphate (R04286, EC 4.2.3.12). Catalysed by 6-pyruvoyltetrahydropterin/6-carboxytetrahydropterin synthase: Gal_02945.
L-Tyrosine <=> Tyramine. L-Tyrosine <=> Tyramine + CO2 (R00736, EC 4.1.1.28). Catalysed by aromatic-L-amino-acid/L-tryptophan decarboxylase: Gal_00109.
Ammonia <=> L-Glutamine. ATP + L-Glutamate + Ammonia <=> ADP + Orthophosphate + L-Glutamine (R00253, EC 6.3.1.2). Catalysed by glutamine synthetase: Gal_00709, Gal_01521, Gal_02334, Gal_02336, Gal_02952.
(2R)-3-Sulfolactate <=> 3-Sulfopyruvate. (2R)-3-Sulfolactate + NAD+ <=> 3-Sulfopyruvate + NADH + H+ (R07136, EC 1.1.1.37). Catalysed by malate dehydrogenase: Gal_03137.
3-Sulfopyruvate <=> Sulfoacetaldehyde. 3-Sulfopyruvate <=> Sulfoacetaldehyde + CO2 (R05774, EC 4.1.1.79). Catalysed by sulfopyruvate decarboxylase subunit alpha: Gal_02720; sulfopyruvate decarboxylase subunit beta: Gal_02721.
3-Oxopropanoate <=> Acetyl-CoA. 3-Oxopropanoate + CoA + NAD+ <=> Acetyl-CoA + CO2 + NADH + H+ (R00705, EC 1.2.1.18, 1.2.1.27). Catalysed by malonate-semialdehyde dehydrogenase (acetylating) / methylmalonate-semialdehyde dehydrogenase: Gal_01594.
3-Oxopropanoate <=> Acetyl-CoA. 3-Oxopropanoate + CoA + NADP+ <=> Acetyl-CoA + CO2 + NADPH + H+ (R00706, EC 1.2.1.18). Catalysed by malonate-semialdehyde dehydrogenase (acetylating) / methylmalonate-semialdehyde dehydrogenase: Gal_01594.
O-Phospho-L-homoserine <=> L-Threonine. O-Phospho-L-homoserine + H2O <=> L-Threonine + Orthophosphate (R01466, EC 4.2.3.1). Catalysed by threonine synthase: Gal_02874.
Reduced FMN <=> FMN. Reduced FMN + NAD+ <=> FMN + NADH + H+ (R05705, EC 1.5.1.36, 1.5.1.42). Catalysed by flavin-dependent trigonelline monooxygenase, reductase component: Gal_01293; sulfoquinovose monooxygenase component: Gal_02112.
2-Hydroxy-5-carboxymethylmuconate semialdehyde <=> 5-Carboxymethyl-2-hydroxymuconate. 2-Hydroxy-5-carboxymethylmuconate semialdehyde + NAD+ + H2O <=> 5-Carboxymethyl-2-hydroxymuconate + NADH + H+ (R04418, EC 1.2.1.60). Catalysed by 5-carboxymethyl-2-hydroxymuconic-semialdehyde dehydrogenase: Gal_00026.
5-Carboxymethyl-2-hydroxymuconate <=> 5-Carboxy-2-oxohept-3-enedioate (R04379, EC 5.3.3.10). Catalysed by 5-carboxymethyl-2-hydroxymuconate isomerase: Gal_00025.
Trimethylamine <=> 2-(Methylthio)ethanesulfonate. Trimethylamine + Coenzyme M <=> 2-(Methylthio)ethanesulfonate + Dimethylamine (R09124, EC 2.1.1.250). Catalysed by trimethylamine---corrinoid protein Co-methyltransferase: Gal_01692, Gal_01938, Gal_02634.
Acetoacetate <=> (R)-3-Hydroxybutanoate. (R)-3-Hydroxybutanoate + NAD+ <=> Acetoacetate + NADH + H+ (R01361, EC 1.1.1.30). Catalysed by 3-hydroxybutyrate dehydrogenase: Gal_01900.
3-Aminopropanal <=> beta-Alanine. 3-Aminopropanal + NAD+ + H2O <=> beta-Alanine + NADH + H+ (R00904, EC 1.2.1.3). Catalysed by aldehyde dehydrogenase (NAD+): Gal_00036, Gal_03341, Gal_03362, Gal_03746, Gal_03874, Gal_04271.
8-Amino-7-(carboxyamino)nonanoate <=> Dethiobiotin. 8-Amino-7-(carboxyamino)nonanoate + ATP <=> Dethiobiotin + ADP + Orthophosphate (R12934, EC 6.3.3.3). Catalysed by dethiobiotin synthetase: Gal_02577.
CDP-4-dehydro-6-deoxy-D-glucose <=> CDP-4-dehydro-3,6-dideoxy-D-glucose. CDP-4-dehydro-3,6-dideoxy-D-glucose + NAD+ + H2O <=> CDP-4-dehydro-6-deoxy-D-glucose + NADH + H+ (R03391, EC 1.17.1.1). Catalysed by CDP-4-dehydro-6-deoxyglucose reductase, E1: Gal_03274.
CDP-4-dehydro-6-deoxy-D-glucose <=> CDP-4-dehydro-3,6-dideoxy-D-glucose. CDP-4-dehydro-3,6-dideoxy-D-glucose + NADP+ + H2O <=> CDP-4-dehydro-6-deoxy-D-glucose + NADPH + H+ (R03392, EC 1.17.1.1). Catalysed by CDP-4-dehydro-6-deoxyglucose reductase, E1: Gal_03274.
S,S-Dimethyl-beta-propiothetin <=> Dimethyl sulfide + Acrylic acid (R02574, EC 4.4.1.3). Catalysed by dimethylpropiothetin dethiomethylase: Gal_01518.
1D-myo-Inositol 3-phosphate <=> myo-Inositol. 1D-myo-Inositol 3-phosphate + H2O <=> myo-Inositol + Orthophosphate (R01187, EC 3.1.3.25). Catalysed by myo-inositol-1(or 4)-monophosphatase: Gal_02307, Gal_03408.
N4-Acetylaminobutanal <=> 4-Acetamidobutanoate. N4-Acetylaminobutanal + NAD+ + H2O <=> 4-Acetamidobutanoate + NADH + H+ (R05050, EC 1.2.1.3). Catalysed by aldehyde dehydrogenase (NAD+): Gal_00036, Gal_03341, Gal_03362, Gal_03746, Gal_03874, Gal_04271.
5-Hydroxy-L-tryptophan <=> Serotonin. 5-Hydroxy-L-tryptophan <=> Serotonin + CO2 (R02701, EC 4.1.1.28). Catalysed by aromatic-L-amino-acid/L-tryptophan decarboxylase: Gal_00109.
3,4-Dihydroxy-L-phenylalanine <=> Dopamine. 3,4-Dihydroxy-L-phenylalanine <=> Dopamine + CO2 (R02080, EC 4.1.1.28). Catalysed by aromatic-L-amino-acid/L-tryptophan decarboxylase: Gal_00109.
Sulfate <=> Adenylyl sulfate. ATP + Sulfate <=> Diphosphate + Adenylyl sulfate (R00529, EC 2.7.7.4). Catalysed by sulfate adenylyltransferase: Gal_00912.
3'-Phosphoadenylyl sulfate <=> Sulfite. Thioredoxin + 3'-Phosphoadenylyl sulfate <=> Thioredoxin disulfide + Sulfite + Adenosine 3',5'-bisphosphate (R02021, EC 1.8.4.8). Catalysed by phosphoadenosine phosphosulfate reductase: Gal_01326.
Sulfite <=> Hydrogen sulfide. Hydrogen sulfide + 3 NADP+ + 3 H2O <=> Sulfite + 3 NADPH + 3 H+ (R00858, EC 1.8.1.2). Catalysed by sulfite reductase (NADPH) hemoprotein beta-component: Gal_01327.
D-Galactose <=> alpha-D-Galactose (R10619, EC 5.1.3.3). Catalysed by aldose 1-epimerase: Gal_03762.
2-Oxo-2,3-dihydrofuran-5-acetate <=> 3-Oxoadipate. 2-Oxo-2,3-dihydrofuran-5-acetate + H2O <=> 3-Oxoadipate (R02991, EC 3.1.1.24). Catalysed by 3-oxoadipate enol-lactonase: Gal_03044.
sn-Glycerol 3-phosphate <=> 1-Acyl-sn-glycerol 3-phosphate. sn-Glycerol 3-phosphate + Acyl-CoA <=> 1-Acyl-sn-glycerol 3-phosphate + CoA (R00851, EC 2.3.1.15). Catalysed by glycerol-3-phosphate O-acyltransferase: Gal_03116.
1-Acyl-sn-glycerol 3-phosphate <=> Phosphatidate. Phosphatidate + CoA <=> 1-Acyl-sn-glycerol 3-phosphate + Acyl-CoA (R02241, EC 2.3.1.51). Catalysed by 1-acyl-sn-glycerol-3-phosphate acyltransferase: Gal_03150.
(S)-1-Pyrroline-5-carboxylate <=> L-Proline. L-Proline + NAD+ <=> (S)-1-Pyrroline-5-carboxylate + NADH + H+ (R01248, EC 1.5.1.2). Catalysed by pyrroline-5-carboxylate reductase: Gal_00923.
Prephenate <=> 3-(4-Hydroxyphenyl)pyruvate. Prephenate + NAD+ <=> 3-(4-Hydroxyphenyl)pyruvate + CO2 + NADH + H+ (R01728, EC 1.3.1.12). Catalysed by cyclohexadieny/prephenate dehydrogenase: Gal_00869; prephenate dehydrogenase: Gal_02835.
L-Arogenate <=> L-Tyrosine. L-Arogenate + NAD+ <=> L-Tyrosine + CO2 + NADH + H+ (R00732, EC 1.3.1.43). Catalysed by cyclohexadieny/prephenate dehydrogenase: Gal_00869.
L-Arogenate <=> L-Phenylalanine. L-Arogenate <=> L-Phenylalanine + H2O + CO2 (R00691, EC 4.2.1.51). Catalysed by prephenate dehydratase: Gal_00399.
UDP-glucuronate <=> UDP-D-xylose. UDP-glucuronate <=> UDP-D-xylose + CO2 (R01384, EC 4.1.1.35). Catalysed by UDP-glucuronate decarboxylase: Gal_00573.
6-Dehydro-D-glucose <=> D-Glucose. D-Glucose + NADP+ <=> 6-Dehydro-D-glucose + NADPH + H+ (R12997, EC 1.1.1.432). Catalysed by 6-dehydroglucose reductase: Gal_02095.
D-Glucose 1-phosphate <=> D-Glucose 6-phosphate (R08639, EC 5.4.2.2). Catalysed by phosphomannomutase / phosphoglucomutase: Gal_00958.
D-Arginine <=> 5-Guanidino-2-oxopentanoate. D-Arginine + Acceptor + H2O <=> 5-Guanidino-2-oxopentanoate + Ammonia + Reduced acceptor (R11018, EC 1.4.99.6). Catalysed by D-arginine dehydrogenase: Gal_00605.
Hexadecanoic acid <=> Palmitoyl-CoA. ATP + Hexadecanoic acid + CoA <=> AMP + Palmitoyl-CoA + Diphosphate (R01280, EC 6.2.1.3). Catalysed by long-chain-fatty-acid---CoA ligase: Gal_03086, Gal_03243, Gal_03324.
Ubiquinone + NADH + H+ => Ubiquinol + NAD+. Ubiquinone + NADH + H+ + 4 H+ <=> Ubiquinol + NAD+ + 4 H+ (R11945, EC 7.1.1.2). Catalysed by NADH-quinone oxidoreductase subunit A: Gal_02456; NADH-quinone oxidoreductase subunit B: Gal_02455; NADH-quinone oxidoreductase subunit C: Gal_02454; NADH-quinone oxidoreductase subunit D: Gal_02453; NADH-quinone oxidoreductase subunit E: Gal_02452; NADH-quinone oxidoreductase subunit F: Gal_02450; NADH-quinone oxidoreductase subunit G: Gal_02447; NADH-quinone oxidoreductase subunit H: Gal_02445; NADH-quinone oxidoreductase subunit I: Gal_02444; NADH-quinone oxidoreductase subunit J: Gal_02442; NADH-quinone oxidoreductase subunit K: Gal_02441; NADH-quinone oxidoreductase subunit L: Gal_02440; NADH-quinone oxidoreductase subunit M: Gal_02439; NADH-quinone oxidoreductase subunit N: Gal_02438.
D-Ribose 5-phosphate <=> 5-Phospho-alpha-D-ribose 1-diphosphate. ATP + D-Ribose 5-phosphate <=> AMP + 5-Phospho-alpha-D-ribose 1-diphosphate (R01049, EC 2.7.6.1). Catalysed by ribose-phosphate pyrophosphokinase: Gal_00887.
Thiosulfate <=> Sulfate. Thiosulfate + 5 H2O + 8 Ferricytochrome c <=> 2 Sulfate + 8 Ferrocytochrome c + 10 H+ (R10151). Catalysed by L-cysteine S-thiosulfotransferase: Gal_02160; L-cysteine S-thiosulfotransferase: Gal_02163; S-sulfosulfanyl-L-cysteine sulfohydrolase: Gal_02159; sulfane dehydrogenase subunit SoxC: Gal_02158; sulfur-oxidizing protein SoxY: Gal_02162; sulfur-oxidizing protein SoxZ: Gal_02161; S-disulfanyl-L-cysteine oxidoreductase SoxD: Gal_02157.
2-Oxoadipate <=> Glutaryl-CoA. 2-Oxoadipate + CoA + NAD+ <=> Glutaryl-CoA + CO2 + NADH + H+ (R01933, EC 1.2.1.-). Catalysed by dihydrolipoyl dehydrogenase: Gal_01585, Gal_03147, Gal_04257, Gal_04321; 2-oxoglutarate dehydrogenase E2 component (dihydrolipoamide succinyltransferase): Gal_03144.
Malonyl-[acyl-carrier protein] + Hexadecanoyl-[acp] <=> 3-Oxostearoyl-[acp]. Hexadecanoyl-[acp] + Malonyl-[acyl-carrier protein] <=> 3-Oxostearoyl-[acp] + Acyl-carrier protein + CO2 (R07762, EC 2.3.1.179, 2.3.1.41). Catalysed by 3-oxoacyl-[acyl-carrier-protein] synthase I: Gal_03036; 3-oxoacyl-[acyl-carrier-protein] synthase II: Gal_01545.
3-Oxostearoyl-[acp] <=> (3R)-3-Hydroxyoctadecanoyl-[acyl-carrier protein]. 3-Oxostearoyl-[acp] + NADPH + H+ <=> (3R)-3-Hydroxyoctadecanoyl-[acyl-carrier protein] + NADP+ (R07763, EC 1.1.1.100). Catalysed by 3-oxoacyl-[acyl-carrier protein] reductase: Gal_00050, Gal_01413, Gal_01541, Gal_02427.
(3R)-3-Hydroxyoctadecanoyl-[acyl-carrier protein] <=> (2E)-Octadecenoyl-[acp]. (3R)-3-Hydroxyoctadecanoyl-[acyl-carrier protein] <=> (2E)-Octadecenoyl-[acp] + H2O (R07764, EC 2.3.1.-, 4.2.1.-). Catalysed by 3-hydroxyacyl-[acyl-carrier-protein] dehydratase: Gal_01973.
(2E)-Octadecenoyl-[acp] <=> Octadecanoyl-[acyl-carrier protein]. (2E)-Octadecenoyl-[acp] + NADH + H+ <=> Octadecanoyl-[acyl-carrier protein] + NAD+ (R07765, EC 1.3.1.9). Catalysed by enoyl-[acyl-carrier protein] reductase I: Gal_01662, Gal_03037.
Retinol <=> Retinal. Retinol + NAD+ <=> Retinal + NADH + H+ (R02124, EC 1.1.1.1). Catalysed by S-(hydroxymethyl)glutathione dehydrogenase / alcohol dehydrogenase: Gal_03255.
CoA <=> Acyl-carrier protein. CoA + Apo-[acyl-carrier protein] <=> Adenosine 3',5'-bisphosphate + Acyl-carrier protein (R01625, EC 2.7.8.7, 2.7.8.-). Catalysed by holo-[acyl-carrier protein] synthase: Gal_00238; 4'-phosphopantetheinyl transferase: Gal_02023.
Pantetheine 4'-phosphate <=> Dephospho-CoA. Dephospho-CoA + H2O <=> Pantetheine 4'-phosphate + AMP (R03036, EC 3.6.1.9). Catalysed by nucleoside triphosphate diphosphatase: Gal_01435.
Acetoacetyl-CoA <=> Acetoacetate. Succinyl-CoA + Acetoacetate <=> Succinate + Acetoacetyl-CoA (R00410, EC 2.8.3.5). Catalysed by 3-oxoacid CoA-transferase subunit A: Gal_02884; 3-oxoacid CoA-transferase subunit B: Gal_02885.
Acetoacetyl-CoA <=> (S)-3-Hydroxybutanoyl-CoA. (S)-3-Hydroxybutanoyl-CoA + NADP+ <=> Acetoacetyl-CoA + NADPH + H+ (R01976, EC 1.1.1.157). Catalysed by 3-hydroxybutyryl-CoA dehydrogenase: Gal_00256.
(S)-3-Hydroxybutanoyl-CoA <=> (R)-3-Hydroxybutanoyl-CoA (R03276, EC 5.1.2.3). Catalysed by 3-hydroxyacyl-CoA dehydrogenase / enoyl-CoA hydratase / 3-hydroxybutyryl-CoA epimerase: Gal_02203.
(R)-3-Hydroxybutanoyl-CoA <=> Poly-beta-hydroxybutyrate. n (R)-3-Hydroxybutanoyl-CoA <=> Poly-beta-hydroxybutyrate + n CoA (R04254, EC 2.3.1.304). Catalysed by poly[(R)-3-hydroxyalkanoate] polymerase subunit PhaC: Gal_01310.
Poly-beta-hydroxybutyrate <=> (R)-3-((R)-3-Hydroxybutanoyloxy)butanoate. Poly-beta-hydroxybutyrate + H2O <=> Poly[(R)-3-hydroxybutanoate]x + (R)-3-((R)-3-Hydroxybutanoyloxy)butanoate (R05118, EC 3.1.1.75). Catalysed by poly(3-hydroxybutyrate) depolymerase: Gal_01309.
Episterol <=> 5,7,24(28)-Ergostatrienol. Episterol + 2 Ferrocytochrome b5 + Oxygen + 2 H+ <=> 5,7,24(28)-Ergostatrienol + 2 Ferricytochrome b5 + 2 H2O (R07505). Catalysed by Delta7-sterol 5-desaturase: Gal_00823.
Propanoyl-CoA <=> Propanoyl phosphate. Propanoyl-CoA + Orthophosphate <=> Propanoyl phosphate + CoA (R00921, EC 2.3.1.8). Catalysed by phosphate acetyltransferase: Gal_00543.
Methylmalonate <=> (R)-Methylmalonyl-CoA. Methylmalonate + CoA + ATP <=> (R)-Methylmalonyl-CoA + AMP + Diphosphate (R03383, EC 6.2.1.-). Catalysed by malonyl-CoA/methylmalonyl-CoA synthetase: Gal_03474.
Propanoyl-CoA <=> 2-Methylacetoacetyl-CoA. Propanoyl-CoA + Acetyl-CoA <=> CoA + 2-Methylacetoacetyl-CoA (R00927, EC 2.3.1.16). Catalysed by acetyl-CoA acyltransferase: Gal_03090.
2-Chloro-3-oxoadipate <=> 2,5-Dichloro-4-oxohex-2-enedioate. 2,5-Dichloro-4-oxohex-2-enedioate + 2 NADH + 2 H+ <=> 2-Chloro-3-oxoadipate + Hydrochloric acid + 2 NAD+ (R06848, EC 1.3.1.32). Catalysed by maleylacetate reductase: Gal_04190.
2,5-Dichloro-4-oxohex-2-enedioate <=> 2,5-Dichloro-carboxymethylenebut-2-en-4-olide. 2,5-Dichloro-carboxymethylenebut-2-en-4-olide + H2O <=> 2,5-Dichloro-4-oxohex-2-enedioate (R06835, EC 3.1.1.45). Catalysed by carboxymethylenebutenolidase: Gal_04160, Gal_04171.
L-Glutamate <=> L-Glutamine. L-Glutamine + H2O <=> L-Glutamate + Ammonia (R00256, EC 3.5.1.2, 6.3.5.5). Catalysed by glutaminase: Gal_02536; carbamoyl-phosphate synthase large subunit: Gal_00936; carbamoyl-phosphate synthase small subunit: Gal_02837; phosphoribosylformylglycinamidine synthase subunit PurQ / glutaminase: Gal_02062.
L-Glutamate <=> D-Glutamate (R00260, EC 5.1.1.3). Catalysed by glutamate racemase: Gal_01637.
2-Oxoglutarate <=> L-Glutamate. 2 L-Glutamate + NADP+ <=> L-Glutamine + 2-Oxoglutarate + NADPH + H+ (R00114, EC 1.4.1.13). Catalysed by glutamate synthase (NADPH) large chain: Gal_03678; glutamate synthase (NADPH) small chain: Gal_03677.
L-Glutamate <=> (S)-1-Pyrroline-5-carboxylate. (S)-1-Pyrroline-5-carboxylate + NAD+ + 2 H2O <=> L-Glutamate + NADH + H+ (R00707, EC 1.2.1.88). Catalysed by RHH-type transcriptional regulator, proline utilization regulon repressor / proline dehydrogenase / delta 1-pyrroline-5-carboxylate dehydrogenase: Gal_02304.
2-Oxoglutarate <=> L-Glutamate. L-Glutamate + NAD+ + H2O <=> 2-Oxoglutarate + Ammonia + NADH + H+ (R00243, EC 1.4.1.3). Catalysed by glutamate dehydrogenase (NAD(P)+): Gal_02618.
Glyoxylate <=> Glycolate. Glycolate + NADP+ <=> Glyoxylate + NADPH + H+ (R00465, EC 1.1.1.79). Catalysed by glyoxylate/hydroxypyruvate reductase: Gal_00773.
(4R)-4-Hydroxy-2-oxoglutarate <=> L-erythro-4-Hydroxyglutamate. L-erythro-4-Hydroxyglutamate + 2-Oxoglutarate <=> (4R)-4-Hydroxy-2-oxoglutarate + L-Glutamate (R05052, EC 2.6.1.1). Catalysed by aspartate aminotransferase: Gal_01277; aspartate aminotransferase: Gal_00489.
L-erythro-4-Hydroxyglutamate <=> L-1-Pyrroline-3-hydroxy-5-carboxylate. L-1-Pyrroline-3-hydroxy-5-carboxylate + NAD+ + 2 H2O <=> L-erythro-4-Hydroxyglutamate + NADH + H+ (R04444, EC 1.2.1.88). Catalysed by RHH-type transcriptional regulator, proline utilization regulon repressor / proline dehydrogenase / delta 1-pyrroline-5-carboxylate dehydrogenase: Gal_02304.
L-erythro-4-Hydroxyglutamate <=> L-1-Pyrroline-3-hydroxy-5-carboxylate. L-1-Pyrroline-3-hydroxy-5-carboxylate + NADP+ + 2 H2O <=> L-erythro-4-Hydroxyglutamate + NADPH + H+ (R04445, EC 1.2.1.88). Catalysed by RHH-type transcriptional regulator, proline utilization regulon repressor / proline dehydrogenase / delta 1-pyrroline-5-carboxylate dehydrogenase: Gal_02304.
L-erythro-4-Hydroxyglutamate <=> L-4-Hydroxyglutamate semialdehyde. L-erythro-4-Hydroxyglutamate + NADH + H+ <=> L-4-Hydroxyglutamate semialdehyde + NAD+ + H2O (R05051, EC 1.2.1.88). Catalysed by RHH-type transcriptional regulator, proline utilization regulon repressor / proline dehydrogenase / delta 1-pyrroline-5-carboxylate dehydrogenase: Gal_02304.
(4R)-4-Hydroxy-2-oxoglutarate <=> L-erythro-4-Hydroxyglutamate. D-Aspartate + (4R)-4-Hydroxy-2-oxoglutarate <=> Oxaloacetate + L-erythro-4-Hydroxyglutamate (R05053, EC 2.6.1.21). Catalysed by D-alanine transaminase: Gal_00373.
Glyoxylate <=> Glycolate. Glycolate + Acceptor <=> Glyoxylate + Reduced acceptor (R00476, EC 1.1.99.14). Catalysed by glycolate dehydrogenase FAD-linked subunit: Gal_00459; glycolate dehydrogenase FAD-binding subunit: Gal_00460; glycolate dehydrogenase iron-sulfur subunit: Gal_00461.
L-Serine + Glyoxylate <=> Glycine + Hydroxypyruvate. L-Serine + Pyruvate <=> Hydroxypyruvate + L-Alanine (R00585, EC 2.6.1.51). Catalysed by alanine-glyoxylate transaminase / serine-glyoxylate transaminase / serine-pyruvate transaminase: Gal_00997.
Glycine <=> L-2-Amino-3-oxobutanoic acid. Acetyl-CoA + Glycine <=> CoA + L-2-Amino-3-oxobutanoic acid (R00371, EC 2.3.1.29). Catalysed by glycine C-acetyltransferase: Gal_03500.
Glycine <=> L-Threonine. L-Threonine <=> Glycine + Acetaldehyde (R00751, EC 4.1.2.48). Catalysed by threonine aldolase: Gal_00891.
L-Threonine <=> L-2-Amino-3-oxobutanoic acid. L-Threonine + NAD+ <=> L-2-Amino-3-oxobutanoic acid + NADH + H+ (R01465, EC 1.1.1.103). Catalysed by threonine 3-dehydrogenase: Gal_03499.
Pyruvate <=> (S)-Lactate. (S)-Lactate + 2 Ferricytochrome c <=> Pyruvate + 2 Ferrocytochrome c + 2 H+ (R00196, EC 1.1.2.3). Catalysed by L-lactate dehydrogenase (cytochrome): Gal_02548, Gal_03008.
Acetate <=> Acetyl adenylate. ATP + Acetate <=> Diphosphate + Acetyl adenylate (R00316, EC 6.2.1.1). Catalysed by acetyl-CoA synthetase: Gal_02110, Gal_02462.
Acetyl adenylate <=> Acetyl-CoA. Acetyl adenylate + CoA <=> AMP + Acetyl-CoA (R00236, EC 6.2.1.1). Catalysed by acetyl-CoA synthetase: Gal_02110, Gal_02462.
Acetaldehyde <=> Acetate. Acetaldehyde + NAD+ + H2O <=> Acetate + NADH + H+ (R00710, EC 1.2.1.3). Catalysed by aldehyde dehydrogenase (NAD+): Gal_00036, Gal_03341, Gal_03362, Gal_03746, Gal_03874, Gal_04271.
